A KEGG organism pathway
Organism: Thermotoga maritima Tma100 (Prokaryotes > Bacteria > Thermotogota > Thermotoga)
Genes are placed on KEGG's reference pathway by orthology. The organism may not use every step.

## Reaction sequence 1 (genes listed for only part of it)
1) GTP => Formamidopyrimidine nucleoside triphosphate. GTP + H2O <=> Formamidopyrimidine nucleoside triphosphate (R00428, EC 3.5.4.16). Catalysed by GTP cyclohydrolase IB: THMB_0035.
2) Formamidopyrimidine nucleoside triphosphate => 2,5-Diaminopyrimidine nucleoside triphosphate. Formamidopyrimidine nucleoside triphosphate + H2O <=> 2,5-Diaminopyrimidine nucleoside triphosphate + Formate (R05046, EC 3.5.4.16). Catalysed by GTP cyclohydrolase IB: THMB_0035.
3) 2,5-Diaminopyrimidine nucleoside triphosphate <=> 2,5-Diamino-6-(5'-triphosphoryl-3',4'-trihydroxy-2'-oxopentyl)-amino-4-oxopyrimidine (R05048, EC 3.5.4.16). Catalysed by GTP cyclohydrolase IB: THMB_0035.
4) 2,5-Diamino-6-(5'-triphosphoryl-3',4'-trihydroxy-2'-oxopentyl)-amino-4-oxopyrimidine => 7,8-Dihydroneopterin 3'-triphosphate. 7,8-Dihydroneopterin 3'-triphosphate + H2O <=> 2,5-Diamino-6-(5'-triphosphoryl-3',4'-trihydroxy-2'-oxopentyl)-amino-4-oxopyrimidine (R04639, EC 3.5.4.16). Catalysed by GTP cyclohydrolase IB: THMB_0035.
5) 7,8-Dihydroneopterin 3'-triphosphate => Dihydroneopterin phosphate. Reaction R04638. No gene is listed for this step.
6) Dihydroneopterin phosphate => 7,8-Dihydroneopterin. Reaction R04621. No gene is listed for this step.
* Alternative to steps 5-6: 7,8-Dihydroneopterin 3'-triphosphate => 7,8-Dihydroneopterin. 7,8-Dihydroneopterin 3'-triphosphate + 3 H2O <=> 7,8-Dihydroneopterin + 3 Orthophosphate (R04620, EC 3.1.3.1). Catalysed by alkaline phosphatase: THMB_0151.
7) 7,8-Dihydroneopterin => 6-(Hydroxymethyl)-7,8-dihydropterin. 7,8-Dihydroneopterin <=> Glycolaldehyde + 6-(Hydroxymethyl)-7,8-dihydropterin (R03504, EC 4.1.2.25). Catalysed by dihydroneopterin aldolase / 2-amino-4-hydroxy-6-hydroxymethyldihydropteridine diphosphokinase: THMB_0037.
8) 6-(Hydroxymethyl)-7,8-dihydropterin => 6-Hydroxymethyl-7,8-dihydropterin diphosphate. ATP + 6-(Hydroxymethyl)-7,8-dihydropterin <=> AMP + 6-Hydroxymethyl-7,8-dihydropterin diphosphate (R03503, EC 2.7.6.3). Catalysed by 2-amino-4-hydroxy-6-hydroxymethyldihydropteridine diphosphokinase: THMB_0037.
9) From the product of step 7: 6-(Hydroxymethyl)-7,8-dihydropterin => Dihydropteroate. 6-(Hydroxymethyl)-7,8-dihydropterin + 4-Aminobenzoate <=> Dihydropteroate + H2O (R03066, EC 2.5.1.15). Catalysed by dihydropteroate synthase: THMB_0036.
10) From the product of step 8: 6-Hydroxymethyl-7,8-dihydropterin diphosphate => Dihydropteroate. 6-Hydroxymethyl-7,8-dihydropterin diphosphate + 4-Aminobenzoate <=> Diphosphate + Dihydropteroate (R03067, EC 2.5.1.15). Catalysed by dihydropteroate synthase: THMB_0036.
11) Dihydropteroate => Dihydrofolate. ATP + Dihydropteroate + L-Glutamate <=> ADP + Orthophosphate + Dihydrofolate (R02237, EC 6.3.2.12, 6.3.2.17). Catalysed by dihydrofolate synthase / folylpolyglutamate synthase: THMB_0162.
12) Dihydrofolate <=> Tetrahydrofolate. Tetrahydrofolate + NAD+ <=> Dihydrofolate + NADH + H+ (R00936, EC 1.5.1.3). Catalysed by dihydrofolate reductase: THMB_1682. Alternatively: Tetrahydrofolate + NADP+ <=> Dihydrofolate + NADPH + H+ (R00939, EC 1.5.1.3). Catalysed by dihydrofolate reductase: THMB_1682.

## Reaction sequence 2 (genes listed for only part of it)
1) GTP => Formamidopyrimidine nucleoside triphosphate. Reaction R00428 (THMB_0035), as in step 1 of reaction sequence 1.
2) Formamidopyrimidine nucleoside triphosphate => 2,5-Diaminopyrimidine nucleoside triphosphate. Reaction R05046 (THMB_0035), as in step 2 of reaction sequence 1.
3) 2,5-Diaminopyrimidine nucleoside triphosphate => 2,5-Diamino-6-(5'-triphosphoryl-3',4'-trihydroxy-2'-oxopentyl)-amino-4-oxopyrimidine. Reaction R05048 (THMB_0035), as in step 3 of reaction sequence 1.
4) 2,5-Diamino-6-(5'-triphosphoryl-3',4'-trihydroxy-2'-oxopentyl)-amino-4-oxopyrimidine => 7,8-Dihydroneopterin 3'-triphosphate. Reaction R04639 (THMB_0035), as in step 4 of reaction sequence 1.
5) 7,8-Dihydroneopterin 3'-triphosphate => 6-Carboxy-5,6,7,8-tetrahydropterin. 7,8-Dihydroneopterin 3'-triphosphate + H2O <=> 6-Carboxy-5,6,7,8-tetrahydropterin + Acetaldehyde + Triphosphate (R09959, EC 4.1.2.50). Catalysed by 6-pyruvoyltetrahydropterin/6-carboxytetrahydropterin synthase: THMB_0034.
6) 6-Carboxy-5,6,7,8-tetrahydropterin => 7-Carboxy-7-carbaguanine. Reaction R10002. No gene is listed for this step.
7) 7-Carboxy-7-carbaguanine => 7-Cyano-7-carbaguanine. Reaction R09978. No gene is listed for this step.
8) 7-Cyano-7-carbaguanine => 7-Aminomethyl-7-carbaguanine. 7-Aminomethyl-7-carbaguanine + 2 NADP+ <=> 7-Cyano-7-carbaguanine + 2 NADPH + 2 H+ (R07605, EC 1.7.1.13). Catalysed by 7-cyano-7-deazaguanine reductase: THMB_0810.

## Further reactions
* GTP => 2,5-Diamino-6-(5-phospho-D-ribosylamino)pyrimidin-4(3H)-one. GTP + 4 H2O <=> Formate + 2,5-Diamino-6-(5-phospho-D-ribosylamino)pyrimidin-4(3H)-one + 2 Orthophosphate (R00425, EC 3.5.4.25). Catalysed by 3,4-dihydroxy 2-butanone 4-phosphate synthase / GTP cyclohydrolase II: THMB_1871.
* 7,8-Dihydroneopterin 3'-triphosphate => 6-Pyruvoyltetrahydropterin. 7,8-Dihydroneopterin 3'-triphosphate <=> 6-Pyruvoyltetrahydropterin + Triphosphate (R04286, EC 4.2.3.12). Catalysed by 6-pyruvoyltetrahydropterin/6-carboxytetrahydropterin synthase: THMB_0034.
* 4-(beta-D-Ribofuranosyl)aniline 5'-phosphate + 6-Hydroxymethyl-7,8-dihydropterin diphosphate => N-[(7,8-Dihydropterin-6-yl)methyl]-4-(beta-D-ribofuranosyl)aniline 5'-phosphate. 6-Hydroxymethyl-7,8-dihydropterin diphosphate + 4-(beta-D-Ribofuranosyl)aniline 5'-phosphate <=> N-[(7,8-Dihydropterin-6-yl)methyl]-4-(beta-D-ribofuranosyl)aniline 5'-phosphate + Diphosphate (R10339, EC 2.5.1.105). Catalysed by 7,8-dihydropterin-6-yl-methyl-4-(beta-D-ribofuranosyl)aminobenzene 5'-phosphate synthase: THMB_1721.
* Dihydrofolate <=> Folate. Dihydrofolate + NAD+ <=> Folate + NADH + H+ (R02235, EC 1.5.1.3). Catalysed by dihydrofolate reductase: THMB_1682.
* Folate => Tetrahydrofolate. Tetrahydrofolate + 2 NAD+ <=> Folate + 2 NADH + 2 H+ (R00937, EC 1.5.1.3). Catalysed by dihydrofolate reductase: THMB_1682.
* Tetrahydrofolate <=> THF-L-glutamate. ATP + Tetrahydrofolate + L-Glutamate <=> ADP + Orthophosphate + THF-L-glutamate (R00942, EC 6.3.2.17). Catalysed by dihydrofolate synthase / folylpolyglutamate synthase: THMB_0162.
* Folate => Tetrahydrofolate. Tetrahydrofolate + 2 NADP+ <=> Folate + 2 NADPH + 2 H+ (R00940, EC 1.5.1.3). Catalysed by dihydrofolate reductase: THMB_1682.
* Dihydrofolate <=> Folate. Dihydrofolate + NADP+ <=> Folate + NADPH + H+ (R02236, EC 1.5.1.3). Catalysed by dihydrofolate reductase: THMB_1682.
* 7,8-Dihydrobiopterin => Tetrahydrobiopterin. Tetrahydrobiopterin + NADP+ <=> 7,8-Dihydrobiopterin + NADPH + H+ (R11765, EC 1.5.1.3). Catalysed by dihydrofolate reductase: THMB_1682.
* THF-polyglutamate <=> THF-polyglutamate. ATP + THF-polyglutamate(n) + L-Glutamate <=> ADP + Orthophosphate + THF-polyglutamate(n+1) (R04241, EC 6.3.2.17). Catalysed by dihydrofolate synthase / folylpolyglutamate synthase: THMB_0162.

This pathway is Folate biosynthesis - Thermotoga maritima Tma100.
KEGG pathway tmq00790
Class: Metabolism > Metabolism of cofactors and vitamins

## Modules complete in this genome
* Tetrahydrofolate biosynthesis, GTP => THF (M00126)
